Cardiolipin Biosynthesis CL(14:1(9Z)/16:0/18:3(9Z,12Z,15Z)/22:1(13Z)) (SMP0097278, PW098301)

Organism: Drosophila melanogaster
Category: Metabolic

Summary
Cardiolipin (CL) is an important component of the inner mitochondrial membrane where it constitutes about 20% of the total lipid composition. It is essential for the optimal function of numerous enzymes that are involved in mitochondrial energy metabolism (Wikipedia). Cardiolipin biosynthesis occurs mainly in the mitochondria, but there also exists an alternative synthesis route for CDP-diacylglycerol that takes place in the endoplasmic reticulum. This second route may supplement this pathway. All membrane-localized enzymes are coloured dark green in the image. First, dihydroxyacetone phosphate (or glycerone phosphate) from glycolysis is used by the cytosolic enzyme glycerol-3-phosphate dehydrogenase [NAD(+)] to synthesize sn-glycerol 3-phosphate. Second, the mitochondrial outer membrane enzyme glycerol-3-phosphate acyltransferase esterifies an acyl-group to the sn-1 position of sn-glycerol 3-phosphate to form 1-acyl-sn-glycerol 3-phosphate (lysophosphatidic acid or LPA). Third, the enzyme 1-acyl-sn-glycerol-3-phosphate acyltransferase converts LPA into phosphatidic acid (PA or 1,2-diacyl-sn-glycerol 3-phosphate) by esterifying an acyl-group to the sn-2 position of the glycerol backbone. PA is then transferred to the inner mitochondrial membrane to continue cardiolipin synthesis. Fourth, magnesium-dependent phosphatidate cytidylyltransferase catalyzes the conversion of PA into CDP-diacylglycerol. Fifth, CDP-diacylglycerol--glycerol-3-phosphate 3-phosphatidyltransferase synthesizes phosphatidylglycerophosphate (PGP). Sixth, phosphatidylglycerophosphatase and protein-tyrosine phosphatase dephosphorylates PGP to form phosphatidylglycerol (PG). Last, cardiolipin synthase catalyzes the synthesis of cardiolipin by transferring a phosphatidyl group from a second CDP-diacylglycerol to PG. It requires a divalent metal cation cofactor.

Steps
1. NADH + Dihydroxyacetone phosphate + Hydrogen Ion => NAD + Glycerol 3-phosphate; catalyst: Glycerol-3-phosphate dehydrogenase [NAD(+)], cytoplasmic (Gpdh)
2. Myristoleoyl-CoA + Glycerol 3-phosphate => Coenzyme A + LPA(14:1(9Z)/0:0); catalyst: BcDNA.GH07066 (mino)
3. Palmityl-CoA + LPA(14:1(9Z)/0:0) => Coenzyme A + PA(14:1(9Z)/16:0); catalyst: 1-acyl-sn-glycerol-3-phosphate acyltransferase (Agpat1)
4. Transport: PA(14:1(9Z)/16:0) [Mitochondrial Outer Membrane] => PA(14:1(9Z)/16:0) [Mitochondrial Inner Membrane]
5. Cytidine triphosphate + PA(14:1(9Z)/16:0) => Pyrophosphate + CDP-DG(14:1(9Z)/16:0); catalyst: Phosphatidate cytidylyltransferase (CdsA-RA); EC 2.7.7.41
6. CDP-DG(14:1(9Z)/16:0) + Glycerol 3-phosphate => Cytidine monophosphate + PGP(14:1(9Z)/16:0); catalyst: CDP-diacylglycerol--glycerol-3-phosphate 3-phosphatidyltransferase (PL D); EC 2.7.8.5
7. Water + PGP(14:1(9Z)/16:0) => PG(14:1(9Z)/16:0) + Phosphate; catalyst: Phosphatidylglycerophosphatase and protein-tyrosine phosphatase 1 (PTPMT1)
8. CDP-DG(18:3(9Z,12Z,15Z)/22:1(13Z)) + PG(14:1(9Z)/16:0) => Cytidine monophosphate + CL(14:1(9Z)/16:0/18:3(9Z,12Z,15Z)/22:1(13Z)); catalyst: Probable cardiolipin synthase (CMP-forming) (CLS)

Linked pathways
Glycolysis via Dihydroxyacetone phosphate

Proteins
Phosphatidate cytidylyltransferase (CdsA-RA, B6IDT4); BcDNA.GH07066 (mino, Q9Y137); 1-acyl-sn-glycerol-3-phosphate acyltransferase (Agpat1, Q9VYJ4); Glycerol-3-phosphate dehydrogenase [NAD(+)], cytoplasmic (Gpdh, Q9VML0); CDP-diacylglycerol--glycerol-3-phosphate 3-phosphatidyltransferase (PL D, Q9VE36); Phosphatidylglycerophosphatase and protein-tyrosine phosphatase 1 (PTPMT1, Q9VCI6); Probable cardiolipin synthase (CMP-forming) (CLS, Q9VBN4)

Metabolites
CDP-DG(14:1(9Z)/16:0); CDP-DG(18:3(9Z,12Z,15Z)/22:1(13Z)); CL(14:1(9Z)/16:0/18:3(9Z,12Z,15Z)/22:1(13Z)); Coenzyme A; Cytidine monophosphate; Cytidine triphosphate; Dihydroxyacetone phosphate; Glycerol 3-phosphate; Hydrogen Ion; LPA(14:1(9Z)/0:0); Myristoleoyl-CoA; NAD; NADH; PA(14:1(9Z)/16:0); PG(14:1(9Z)/16:0); PGP(14:1(9Z)/16:0); Palmityl-CoA; Phosphate; Pyrophosphate; Water